One subsystem of gapfilled_cpd00028_c0 (C-CoMP-STC/GEM-mit1002), a genome-scale metabolic model of an organism or community that the file does not name: 7 reactions and 5 genes.
The model file names no subsystems; reactions are grouped by the subsystem or pathway that their identifiers have in BiGG, VMH, KEGG or MetaCyc, so a group may be only a fragment of its pathway.

1. Biotin:CoA ligase (AMP-forming), EC 6.2.1.11, 6.3.4.10, 6.3.4.11
   ATP + BIOT → PPi + Biotinyl-5-AMP  (cytosol)
   Genes: 3423

2. Biotinyl-5'-AMP:apo-[carboxylase] ligase (AMP-forming), EC 6.3.4.10, 6.3.4.11, 6.3.4.15
   Biotinyl-5-AMP + Apo-[carboxylase] ⇌ AMP + H+ + Holo-[carboxylase]  (cytosol)
   Genes: 3423

3. 6-Carboxyhexanoyl-CoA:L-alanine C-carboxyhexanoyltransferase (decarboxylating), EC 2.3.1.47
   L-Alanine + H+ + Pimeloyl-CoA → CoA + CO2 + 8-Amino-7-oxononanoate  (cytosol)
   Genes: 1336

4. S-Adenosyl-L-methionine:8-amino-7-oxononanoate aminotransferase, EC 2.6.1.62
   S-Adenosyl-L-methionine + 8-Amino-7-oxononanoate ⇌ 7-8-Diaminononanoate + S-Adenosyl-4-methylthio-2-oxobutanoate  (cytosol)
   Genes: 1334

5. 7,8-Diaminononanoate:carbon-dioxide cyclo-ligase, EC 6.3.3.3
   ATP + CO2 + 7-8-Diaminononanoate → ADP + Phosphate + 3 H+ + Dethiobiotin  (cytosol)
   Genes: 1338

6. pimelyl-[acyl-carrier protein] methyl ester hydrolase, EC 3.1.1.85
   H2O + O-[S-(6-methoxycarbonylhexanoyl)pantetheine-4'-phosphoryl]-L-serine(1-) residue ⇌ Methanol + 7-Hydroxy-7-oxoheptanoyl-[acyl-carrier protein]  (cytosol)
   Genes: 3895

7. RXN-11484, EC 2.3.1.47
   L-Alanine + H+ + 7-Hydroxy-7-oxoheptanoyl-[acyl-carrier protein] → CO2 + 8-Amino-7-oxononanoate + ACP  (cytosol)
   Genes: 1336

Genes: 3423, 1334, 1338, 1336, 3895

Subsystem: Biotin metabolism